A KEGG organism pathway
Organism: Aquimarina sp. TRL1 (Prokaryotes > Bacteria > Bacteroidota > Aquimarina)
Derived from the reference map by orthology, which does not show that the pathway is active here.
Only part of this genome's gene assignments is listed here.

Interactions and regulation (reference wiring, genes placed by orthology)
  Key: -> activation, -| inhibition, => induced expression, =| repressed expression, --- binding, -+- dissociation, ..> indirect effect, -/- lost interaction, ... state change.
  bla -| beta-Lactam antibiotics
  beta-Lactam antibiotics -| HN014_07745 [mrcA]; mrdA; HN014_10470 [ftsI]

Genes
  HN014_10470: transpeptidase family protein [K03587; EC 3.4.16.4]
  HN014_07745: penicillin-binding protein [K05366; EC 2.4.99.28, 3.4.16.4]
  mrdA (HN014_09140): penicillin-binding protein 2 [K05515; EC 3.4.16.4]
  bla (HN014_14285): metallo-beta-lactamase class B [K17837; EC 3.5.2.6]

This pathway is beta-Lactam resistance - Aquimarina sp. TRL1.
KEGG pathway aqr01501
Class: Human Diseases > Drug resistance: antimicrobial
